A KEGG organism pathway
Organism: Psychrobacter sp. PAMC27889 (Prokaryotes > Bacteria > other Gammaproteobacteria > Psychrobacter)
The steps and any description are KEGG's general ones. This genome's genes are matched to them by orthology.
Only part of this genome's gene assignments is listed here.

[Reaction sequence 1]
(1) L-Glutamate => L-Glutamyl 5-phosphate. ATP + L-Glutamate <=> ADP + L-Glutamyl 5-phosphate (R00239, EC 2.7.2.11). Catalysed by glutamate 5-kinase: E5677_09220.
(2) L-Glutamyl 5-phosphate => L-Glutamate 5-semialdehyde. L-Glutamate 5-semialdehyde + Orthophosphate + NADP+ <=> L-Glutamyl 5-phosphate + NADPH + H+ (R03313, EC 1.2.1.41). Catalysed by glutamate-5-semialdehyde dehydrogenase: E5677_11595.
(3) L-Glutamate 5-semialdehyde <=> (S)-1-Pyrroline-5-carboxylate. L-Glutamate 5-semialdehyde <=> (S)-1-Pyrroline-5-carboxylate + H2O (R03314). Non-enzymatic.
(4) (S)-1-Pyrroline-5-carboxylate <=> L-Proline. L-Proline + NADP+ <=> (S)-1-Pyrroline-5-carboxylate + NADPH + H+ (R01251, EC 1.5.1.2). Catalysed by pyrroline-5-carboxylate reductase: E5677_12445.

[Reaction sequence 2]
(1) L-Arginine => L-Ornithine. L-Arginine + H2O <=> L-Ornithine + Urea (R00551, EC 3.5.3.1). Catalysed by arginase: E5677_03340.
(2) L-Ornithine => Putrescine. L-Ornithine <=> Putrescine + CO2 (R00670, EC 4.1.1.17). Catalysed by ornithine decarboxylase: E5677_13235.

[Reaction sequence 3]
(1) L-Proline => (S)-1-Pyrroline-5-carboxylate. L-Proline + Quinone <=> (S)-1-Pyrroline-5-carboxylate + Hydroquinone (R01253, EC 1.5.5.2). Catalysed by RHH-type transcriptional regulator, proline utilization regulon repressor / proline dehydrogenase / delta 1-pyrroline-5-carboxylate dehydrogenase: putA (E5677_07900).
(2) (S)-1-Pyrroline-5-carboxylate <=> L-Glutamate 5-semialdehyde. L-Glutamate 5-semialdehyde <=> (S)-1-Pyrroline-5-carboxylate + H2O (R03314). Non-enzymatic.
(3) L-Glutamate 5-semialdehyde => L-Glutamate. L-Glutamate 5-semialdehyde + NADP+ + H2O <=> L-Glutamate + NADPH + H+ (R13148, EC 1.2.1.88). Catalysed by RHH-type transcriptional regulator, proline utilization regulon repressor / proline dehydrogenase / delta 1-pyrroline-5-carboxylate dehydrogenase: putA.

[Further reactions]
- N4-Acetylaminobutanal => 4-Acetamidobutanoate. N4-Acetylaminobutanal + NAD+ + H2O <=> 4-Acetamidobutanoate + NADH + H+ (R05050, EC 1.2.1.3). Catalysed by aldehyde dehydrogenase (NAD+): E5677_03320, E5677_03370, E5677_05700.
- gamma-Glutamyl-gamma-aminobutyraldehyde => 4-(L-gamma-Glutamylamino)butanoate. gamma-Glutamyl-gamma-aminobutyraldehyde + NAD+ + H2O <=> 4-(L-gamma-Glutamylamino)butanoate + NADH + H+ (R07417, EC 1.2.1.99). Catalysed by 4-(gamma-glutamylamino)butanal dehydrogenase: E5677_07485.
- gamma-Glutamyl-gamma-aminobutyraldehyde => 4-(L-gamma-Glutamylamino)butanoate. gamma-Glutamyl-gamma-aminobutyraldehyde + NADP+ + H2O <=> 4-(L-gamma-Glutamylamino)butanoate + NADPH + H+ (R07418, EC 1.2.1.99). Catalysed by 4-(gamma-glutamylamino)butanal dehydrogenase: E5677_07485.
- (S)-1-Pyrroline-5-carboxylate <=> L-Proline. L-Proline + NAD+ <=> (S)-1-Pyrroline-5-carboxylate + NADH + H+ (R01248, EC 1.5.1.2). Catalysed by pyrroline-5-carboxylate reductase: E5677_12445.
- 4-Guanidinobutanamide => 4-Guanidinobutanoate. 4-Guanidinobutanamide + H2O <=> 4-Guanidinobutanoate + Ammonia (R03180, EC 3.5.1.4). Catalysed by amidase: E5677_10960.
- 4-Guanidinobutanoate <=> 4-Aminobutanoate. 4-Guanidinobutanoate + H2O <=> 4-Aminobutanoate + Urea (R01990, EC 3.5.3.7). Catalysed by guanidinobutyrase: speB (E5677_05280).
- 4-Aminobutyraldehyde => 4-Aminobutanoate. 4-Aminobutyraldehyde + NADP+ + H2O <=> 4-Aminobutanoate + NADPH + H+ (R01986, EC 1.2.1.3). Catalysed by aldehyde dehydrogenase (NAD+): E5677_03320, E5677_03370, E5677_05700.
- 4-Aminobutyraldehyde => 4-Aminobutanoate. 4-Aminobutyraldehyde + NAD+ + H2O <=> 4-Aminobutanoate + NADH + H+ (R02549, EC 1.2.1.3). Catalysed by aldehyde dehydrogenase (NAD+): E5677_03320, E5677_03370, E5677_05700.
- Carboxyspermidine => Spermidine. Carboxyspermidine <=> Spermidine + CO2 (R09081, EC 4.1.1.96). Catalysed by carboxynorspermidine decarboxylase: E5677_05820.
- L-Glutamate 5-semialdehyde => L-Glutamate. L-Glutamate 5-semialdehyde + NAD+ + H2O <=> L-Glutamate + NADH + H+ (R00245, EC 1.2.1.88). Catalysed by RHH-type transcriptional regulator, proline utilization regulon repressor / proline dehydrogenase / delta 1-pyrroline-5-carboxylate dehydrogenase: putA.
- (S)-1-Pyrroline-5-carboxylate => L-Glutamate. (S)-1-Pyrroline-5-carboxylate + NAD+ + 2 H2O <=> L-Glutamate + NADH + H+ (R00707, EC 1.2.1.88). Catalysed by RHH-type transcriptional regulator, proline utilization regulon repressor / proline dehydrogenase / delta 1-pyrroline-5-carboxylate dehydrogenase: putA.
- L-1-Pyrroline-3-hydroxy-5-carboxylate => Hydroxyproline. Hydroxyproline + NAD+ <=> L-1-Pyrroline-3-hydroxy-5-carboxylate + NADH + H+ (R03291, EC 1.5.1.2). Catalysed by pyrroline-5-carboxylate reductase: E5677_12445.
- L-1-Pyrroline-3-hydroxy-5-carboxylate => Hydroxyproline. Hydroxyproline + NADP+ <=> L-1-Pyrroline-3-hydroxy-5-carboxylate + NADPH + H+ (R03293, EC 1.5.1.2). Catalysed by pyrroline-5-carboxylate reductase: E5677_12445.
- L-4-Hydroxyglutamate semialdehyde => L-erythro-4-Hydroxyglutamate. L-erythro-4-Hydroxyglutamate + NADH + H+ <=> L-4-Hydroxyglutamate semialdehyde + NAD+ + H2O (R05051, EC 1.2.1.88). Catalysed by RHH-type transcriptional regulator, proline utilization regulon repressor / proline dehydrogenase / delta 1-pyrroline-5-carboxylate dehydrogenase: putA.
- L-erythro-4-Hydroxyglutamate => (4R)-4-Hydroxy-2-oxoglutarate. L-erythro-4-Hydroxyglutamate + 2-Oxoglutarate <=> (4R)-4-Hydroxy-2-oxoglutarate + L-Glutamate (R05052, EC 2.6.1.1). Catalysed by aspartate aminotransferase: E5677_03970; aspartate aminotransferase: E5677_10265.
- L-1-Pyrroline-3-hydroxy-5-carboxylate => L-erythro-4-Hydroxyglutamate. L-1-Pyrroline-3-hydroxy-5-carboxylate + NAD+ + 2 H2O <=> L-erythro-4-Hydroxyglutamate + NADH + H+ (R04444, EC 1.2.1.88). Catalysed by RHH-type transcriptional regulator, proline utilization regulon repressor / proline dehydrogenase / delta 1-pyrroline-5-carboxylate dehydrogenase: putA.
- L-1-Pyrroline-3-hydroxy-5-carboxylate => L-erythro-4-Hydroxyglutamate. L-1-Pyrroline-3-hydroxy-5-carboxylate + NADP+ + 2 H2O <=> L-erythro-4-Hydroxyglutamate + NADPH + H+ (R04445, EC 1.2.1.88). Catalysed by RHH-type transcriptional regulator, proline utilization regulon repressor / proline dehydrogenase / delta 1-pyrroline-5-carboxylate dehydrogenase: putA.
- L-Ornithine <=> L-Proline. L-Ornithine <=> L-Proline + Ammonia (R00671, EC 4.3.1.12). Catalysed by ornithine cyclodeaminase: E5677_03335.
- Carboxynorspermidine => Norspermidine. Carboxynorspermidine <=> Norspermidine + CO2 (R09082, EC 4.1.1.96). Catalysed by carboxynorspermidine decarboxylase: E5677_05820.

Name of this pathway: Arginine and proline metabolism - Psychrobacter sp. PAMC27889
KEGG pathway psyp00330
Class: Metabolism > Amino acid metabolism

[Modules complete in this genome]
- Polyamine biosynthesis, arginine => ornithine => putrescine (M00134)
- Proline biosynthesis, glutamate => proline (M00015)
- Proline degradation, proline => glutamate (M00970)
